Glycolysis / Gluconeogenesis - Brevibacillus sp. HD3.3A
KEGG pathway breh00010
Organism: Brevibacillus sp. HD3.3A (Prokaryotes > Bacteria > Bacilli > Brevibacillus)
Genes are placed on KEGG's reference pathway by orthology. The organism may not use every step.
Only part of this genome's gene assignments is listed here.
Class: Metabolism > Carbohydrate metabolism

Glycolysis (Embden-Meyerhof pathway), glucose => pyruvate (module M00001, complete in this genome):
1) alpha-D-Glucose => alpha-D-Glucose 6-phosphate. ATP + alpha-D-Glucose <=> ADP + alpha-D-Glucose 6-phosphate (R01786, EC 2.7.1.2). Catalysed by glucokinase: HP435_09100.
2) alpha-D-Glucose 6-phosphate <=> D-Fructose 6-phosphate (R13199, EC 5.3.1.9). Catalysed by glucose-6-phosphate isomerase: HP435_04675.
3) D-Fructose 6-phosphate => D-Fructose 1,6-bisphosphate. ATP + D-Fructose 6-phosphate <=> ADP + D-Fructose 1,6-bisphosphate (R00756, EC 2.7.1.11). Catalysed by 6-phosphofructokinase 1: pfkA (HP435_06885).
4) D-Fructose 1,6-bisphosphate <=> Glycerone phosphate + D-Glyceraldehyde 3-phosphate (R01068, EC 4.1.2.13). Catalysed by fructose-bisphosphate aldolase, class II: fba (HP435_26655).
5) Glycerone phosphate <=> D-Glyceraldehyde 3-phosphate. D-Glyceraldehyde 3-phosphate <=> Glycerone phosphate (R01015, EC 5.3.1.1). Catalysed by triosephosphate isomerase (TIM): tpiA (HP435_25645).
6) D-Glyceraldehyde 3-phosphate <=> 3-Phospho-D-glyceroyl phosphate. D-Glyceraldehyde 3-phosphate + Orthophosphate + NAD+ <=> 3-Phospho-D-glyceroyl phosphate + NADH + H+ (R01061, EC 1.2.1.12, 1.2.1.59). Catalysed by glyceraldehyde 3-phosphate dehydrogenase (phosphorylating): gap (HP435_25655); glyceraldehyde-3-phosphate dehydrogenase (NAD(P)+) (phosphorylating): HP435_07025. Alternatively: D-Glyceraldehyde 3-phosphate + Orthophosphate + NADP+ <=> 3-Phospho-D-glyceroyl phosphate + NADPH + H+ (R01063, EC 1.2.1.59). Catalysed by glyceraldehyde-3-phosphate dehydrogenase (NAD(P)+) (phosphorylating): HP435_07025.
7) 3-Phospho-D-glyceroyl phosphate <=> 3-Phospho-D-glycerate. ATP + 3-Phospho-D-glycerate <=> ADP + 3-Phospho-D-glyceroyl phosphate (R01512, EC 2.7.2.3). Catalysed by phosphoglycerate kinase: HP435_25650.
8) 3-Phospho-D-glycerate <=> 2-Phospho-D-glycerate. 2-Phospho-D-glycerate <=> 3-Phospho-D-glycerate (R01518, EC 5.4.2.11, 5.4.2.12). Catalysed by 2,3-bisphosphoglycerate-dependent phosphoglycerate mutase: HP435_25940; 2,3-bisphosphoglycerate-independent phosphoglycerate mutase: gpmI (HP435_25640).
9) 2-Phospho-D-glycerate <=> Phosphoenolpyruvate. 2-Phospho-D-glycerate <=> Phosphoenolpyruvate + H2O (R00658, EC 4.2.1.11). Catalysed by enolase 1/2/3: eno (HP435_25635).
10) Phosphoenolpyruvate => Pyruvate. ATP + Pyruvate <=> ADP + Phosphoenolpyruvate (R00200, EC 2.7.1.40). Catalysed by pyruvate kinase: pyk (HP435_06890).

Gluconeogenesis, oxaloacetate => fructose-6P (module M00003, complete in this genome):
1) Oxaloacetate => Phosphoenolpyruvate. ATP + Oxaloacetate <=> ADP + Phosphoenolpyruvate + CO2 (R00341, EC 4.1.1.49). Catalysed by phosphoenolpyruvate carboxykinase (ATP): pckA (HP435_23745).
2) Phosphoenolpyruvate <=> 2-Phospho-D-glycerate. Reaction R00658 (eno), as in step 9 of module M00001.
3) 2-Phospho-D-glycerate <=> 3-Phospho-D-glycerate. Reaction R01518 (HP435_25940, gpmI), as in step 8 of module M00001.
4) 3-Phospho-D-glycerate <=> 3-Phospho-D-glyceroyl phosphate. Reaction R01512 (HP435_25650), as in step 7 of module M00001.
5) 3-Phospho-D-glyceroyl phosphate <=> D-Glyceraldehyde 3-phosphate. Reaction R01061 (gap, HP435_07025), as in step 6 of module M00001. Alternatively: Reaction R01063 (HP435_07025), as in step 6 of module M00001.
6) D-Glyceraldehyde 3-phosphate <=> Glycerone phosphate. Reaction R01015 (tpiA), as in step 5 of module M00001.
7) Glycerone phosphate + D-Glyceraldehyde 3-phosphate <=> D-Fructose 1,6-bisphosphate. Reaction R01068 (fba), as in step 4 of module M00001.
8) D-Fructose 1,6-bisphosphate => D-Fructose 6-phosphate. D-Fructose 1,6-bisphosphate + H2O <=> D-Fructose 6-phosphate + Orthophosphate (R00762, EC 3.1.3.11). Catalysed by fructose-1,6-bisphosphatase II: glpX (HP435_23405), glpX (HP435_26640).

Further reactions:
  Pyruvate <=> Acetyl-CoA. 2 Reduced ferredoxin + Acetyl-CoA + CO2 + 2 H+ <=> 2 Oxidized ferredoxin + Pyruvate + CoA (R01196, EC 1.2.7.11). Catalysed by 2-oxoglutarate/2-oxoacid ferredoxin oxidoreductase subunit beta: HP435_16500.
  Pyruvate + Thiamin diphosphate => 2-(alpha-Hydroxyethyl)thiamine diphosphate. Pyruvate + Thiamin diphosphate <=> 2-(alpha-Hydroxyethyl)thiamine diphosphate + CO2 (R00014, EC 1.2.4.1). Catalysed by pyruvate dehydrogenase E1 component subunit alpha: pdhA (HP435_16155).
  2-(alpha-Hydroxyethyl)thiamine diphosphate + Enzyme N6-(lipoyl)lysine <=> [Dihydrolipoyllysine-residue acetyltransferase] S-acetyldihydrolipoyllysine + Thiamin diphosphate (R03270, EC 1.2.4.1). Catalysed by pyruvate dehydrogenase E1 component subunit alpha: pdhA.
  [Dihydrolipoyllysine-residue acetyltransferase] S-acetyldihydrolipoyllysine <=> Acetyl-CoA + Enzyme N6-(dihydrolipoyl)lysine. Acetyl-CoA + Enzyme N6-(dihydrolipoyl)lysine <=> CoA + [Dihydrolipoyllysine-residue acetyltransferase] S-acetyldihydrolipoyllysine (R02569, EC 2.3.1.12). Catalysed by pyruvate dehydrogenase E2 component (dihydrolipoyllysine-residue acetyltransferase): HP435_15405, HP435_16145, HP435_28105.
  Enzyme N6-(dihydrolipoyl)lysine <=> Enzyme N6-(lipoyl)lysine. Enzyme N6-(dihydrolipoyl)lysine + NAD+ <=> Enzyme N6-(lipoyl)lysine + NADH + H+ (R07618, EC 1.8.1.4). Catalysed by dihydrolipoyl dehydrogenase: lpdA (HP435_07515), lpdA (HP435_12250), lpdA (HP435_15400), lpdA (HP435_16140), lpdA (HP435_28100).
  beta-D-Glucose => beta-D-Glucose 6-phosphate. ATP + beta-D-Glucose <=> ADP + beta-D-Glucose 6-phosphate (R01600, EC 2.7.1.2). Catalysed by glucokinase: HP435_09100.
  alpha-D-Glucose 6-phosphate <=> beta-D-Glucose 6-phosphate (R02739, EC 5.3.1.9). Catalysed by glucose-6-phosphate isomerase: HP435_04675.
  alpha-D-Glucose 6-phosphate <=> beta-D-Fructose 6-phosphate (R02740, EC 5.3.1.9). Catalysed by glucose-6-phosphate isomerase: HP435_04675.
  Acetate => Acetyl-CoA. ATP + Acetate + CoA <=> AMP + Diphosphate + Acetyl-CoA (R00235, EC 6.2.1.1). Catalysed by acetyl-CoA synthetase: acsA (HP435_10955).
  Acetaldehyde <=> Acetate. Acetaldehyde + NADP+ + H2O <=> Acetate + NADPH + H+ (R00711, EC 1.2.1.-). Catalysed by aldehyde dehydrogenase: HP435_27370.
  Ethanol <=> Acetaldehyde. Ethanol + NAD+ <=> Acetaldehyde + NADH + H+ (R00754, EC 1.1.1.1). Catalysed by alcohol dehydrogenase, propanol-preferring: adhP (HP435_22530).

Modules complete in this genome:
  Glycolysis, core module involving three-carbon compounds (M00002)
  Gluconeogenesis, oxaloacetate => fructose-6P (M00003)
  Glycolysis (Embden-Meyerhof pathway), glucose => pyruvate (M00001)
